KBase model GCF_000240075.2: Phenylalanine, tyrosine and tryptophan biosynthesis
Organism: Flavobacterium columnare ATCC 49512
17 reactions and 15 genes.
The model file names no subsystems; reactions are grouped by the subsystem or pathway that their identifiers have in BiGG, VMH, KEGG or MetaCyc, so a group may be only a fragment of its pathway.

- ATP + Shikimate <-> ADP + H+ + 3-phosphoshikimate in the cytosol. ATP:shikimate 3-phosphotransferase (EC 2.7.1.71), encoded by FCOL_RS08120. KEGG R02412.
- Phosphoenolpyruvate + 3-phosphoshikimate <-> Phosphate + 5-O--1-Carboxyvinyl-3-phosphoshikimate in the cytosol. Phosphoenolpyruvate:3-phosphoshikimate 5-O-(1-carboxyvinyl)-transferase (EC 2.5.1.19), encoded by FCOL_RS03545. KEGG R03460.
- 5-O--1-Carboxyvinyl-3-phosphoshikimate -> Phosphate + Chorismate in the cytosol. 5-O-(1-Carboxyvinyl)-3-phosphoshikimate phosphate-lyase (chorismate-forming) (EC 4.2.3.5), encoded by FCOL_RS05885. KEGG R01714.
- L-Glutamine + Chorismate -> Pyruvate + L-Glutamate + H+ + Anthranilate in the cytosol. Chorismate pyruvate-lyase (amino-accepting) (EC 4.1.3.27), encoded by FCOL_RS01090 and FCOL_RS01095. KEGG R00986.
- Anthranilate + PRPP -> PPi + H+ + N-5-phosphoribosyl-anthranilate in the cytosol. N-(5-Phospho-D-ribosyl)anthranilate:pyrophosphate phosphoribosyl-transferase (EC 2.4.2.18), encoded by FCOL_RS01085. KEGG R01073.
- N-5-phosphoribosyl-anthranilate <-> 1-(2-carboxyphenylamino)-1-deoxyribulose 5-phosphate in the cytosol. N-(5-Phospho-beta-D-ribosyl)anthranilate ketol-isomerase (EC 5.3.1.24), encoded by FCOL_RS01075. KEGG R03509.
- H+ + 1-(2-carboxyphenylamino)-1-deoxyribulose 5-phosphate -> H2O + CO2 + Indoleglycerol phosphate in the cytosol. 1-(2-Carboxyphenylamino)-1-deoxy-D-ribulose-5-phosphate carboxy-lyase(cyclizing) (EC 4.1.1.48), encoded by FCOL_RS01080. KEGG R03508.
- Indoleglycerol phosphate <-> Glyceraldehyde3-phosphate + indol in the cytosol. (1S,2R)-1-C-(indol-3-yl)glycerol 3-phosphate D-glyceraldehyde-3-phosphate-lyase (EC 4.1.2.8, 4.2.1.20), encoded by FCOL_RS01070 and FCOL_RS01065. KEGG R02340.
- L-Serine + indol -> H2O + L-Tryptophan in the cytosol. L-serine hydro-lyase (adding indole; L-tryptophan-forming) (EC 4.2.1.122, 4.2.1.20), encoded by FCOL_RS01070 and FCOL_RS01065. KEGG R00674.
- NH3 + Chorismate -> H2O + Pyruvate + H+ + Anthranilate in the cytosol. chorismate pyruvate-lyase (amino-accepting; anthranilate-forming) (EC 4.1.3.27), encoded by FCOL_RS01090 and FCOL_RS01095. KEGG R00985.
- Chorismate -> Prephenate in the cytosol. Chorismate pyruvatemutase (EC 5.4.99.5), no gene assigned. KEGG R01715.
- H+ + Prephenate -> H2O + CO2 + Phenylpyruvate in the cytosol. prephenate hydro-lyase (decarboxylating; phenylpyruvate-forming) (EC 4.2.1.51, 4.2.1.91), encoded by FCOL_RS03520. KEGG R01373.
- NADP + Prephenate -> NADPH + CO2 + p-hydroxyphenylpyruvate in the cytosol. Prephenate:NADP+ oxidoreductase(decarboxylating) (EC 1.3.1.13), no gene assigned. KEGG R01730.
- NADP + Shikimate <-> NADPH + H+ + 3-Dehydroshikimate in the cytosol. Shikimate:NADP+ 3-oxidoreductase (EC 1.1.1.25, 1.1.1.282), encoded by FCOL_RS01045. KEGG R02413.
- H2O + Phosphoenolpyruvate + D-Erythrose4-phosphate -> Phosphate + DAHP in the cytosol. Phosphoenolpyruvate:D-erythrose-4-phosphate C-(1-carboxyvinyl)transferase (phosphate hydrolysing, 2-carboxy-2-oxoethyl-forming) (EC 2.5.1.54, 4.1.2.15), encoded by FCOL_RS03525. KEGG R01826.
- DAHP -> Phosphate + 5-Dehydroquinate in the cytosol. 2-Dehydro-3-deoxy-D-arabino-heptonate 7-phosphate phosphate-lyase (cyclyzing) (EC 4.2.3.4), encoded by FCOL_RS00350. KEGG R03083.
- 5-Dehydroquinate -> H2O + 3-Dehydroshikimate in the cytosol. 3-Dehydroquinate hydro-lyase (EC 4.2.1.10), encoded by FCOL_RS04975. KEGG R03084.